Pathway: Nucleotide metabolism - Pseudodesulfovibrio sediminis
KEGG pathway psef01232
Organism: Pseudodesulfovibrio sediminis (Prokaryotes > Bacteria > Thermodesulfobacteriota > Pseudodesulfovibrio)
Genes are placed on KEGG's reference pathway by orthology. The organism may not use every step.
Class: Pathway map

Guanine ribonucleotide biosynthesis, IMP => GDP,GTP (module M00050, complete in this genome)
Step 1: IMP => Xanthosine 5'-phosphate. IMP + NAD+ + H2O <=> Xanthosine 5'-phosphate + NADH + H+ (R01130, EC 1.1.1.205). Catalysed by IMP dehydrogenase: guaB (PSDVSF_33980).
Step 2: Xanthosine 5'-phosphate => GMP. ATP + Xanthosine 5'-phosphate + Ammonia <=> AMP + Diphosphate + GMP (R01230, EC 6.3.5.2). Catalysed by GMP synthase (glutamine-hydrolysing): guaA_1 (PSDVSF_18610), guaA_2 (PSDVSF_33990). Alternatively: ATP + Xanthosine 5'-phosphate + L-Glutamine + H2O <=> AMP + Diphosphate + GMP + L-Glutamate (R01231, EC 6.3.5.2). Catalysed by GMP synthase (glutamine-hydrolysing): guaA_1, guaA_2.
Step 3: GMP <=> GDP. ATP + GMP <=> ADP + GDP (R00332, EC 2.7.4.8). Catalysed by guanylate kinase: gmk (PSDVSF_34350).
Step 4: GDP <=> GTP. ATP + GDP <=> ADP + GTP (R00330, EC 2.7.4.6). Catalysed by nucleoside-diphosphate kinase: ndk (PSDVSF_04580).

Pyrimidine ribonucleotide biosynthesis, UMP => UDP/UTP,CDP/CTP (module M00052, complete in this genome)
Step 1: UMP <=> UDP. ATP + UMP <=> ADP + UDP (R00158, EC 2.7.4.22). Catalysed by uridylate kinase: pyrH (PSDVSF_00090).
Step 2: UDP <=> UTP. ATP + UDP <=> ADP + UTP (R00156, EC 2.7.4.6). Catalysed by nucleoside-diphosphate kinase: ndk.
Step 3: UTP => CTP. ATP + UTP + Ammonia <=> ADP + Orthophosphate + CTP (R00571, EC 6.3.4.2). Catalysed by CTP synthase: pyrG (PSDVSF_04950). Alternatively: ATP + UTP + L-Glutamine + H2O <=> ADP + Orthophosphate + CTP + L-Glutamate (R00573, EC 6.3.4.2). Catalysed by CTP synthase: pyrG.
Step 4: CTP <=> CDP. ATP + CDP <=> ADP + CTP (R00570, EC 2.7.4.6). Catalysed by nucleoside-diphosphate kinase: ndk.

Adenine ribonucleotide biosynthesis, IMP => ADP,ATP (module M00049, complete in this genome)
Step 1: IMP => N6-(1,2-Dicarboxyethyl)-AMP. GTP + IMP + L-Aspartate <=> GDP + Orthophosphate + N6-(1,2-Dicarboxyethyl)-AMP (R01135, EC 6.3.4.4). Catalysed by adenylosuccinate synthase: purA (PSDVSF_11080).
Step 2: N6-(1,2-Dicarboxyethyl)-AMP => AMP. N6-(1,2-Dicarboxyethyl)-AMP <=> Fumarate + AMP (R01083, EC 4.3.2.2). Catalysed by adenylosuccinate lyase: purB (PSDVSF_16570).
Step 3: AMP <=> ADP. ATP + AMP <=> 2 ADP (R00127, EC 2.7.4.3). Catalysed by adenylate kinase: adk (PSDVSF_04350).
Step 4: ADP <=> ATP. ATP + NDP <=> ADP + Nucleoside triphosphate (R00331, EC 2.7.4.6). Catalysed by nucleoside-diphosphate kinase: ndk.

Deoxyribonucleotide biosynthesis, ADP/GDP/CDP/UDP => dATP/dGTP/dCTP/dUTP (module M00053, partly present)
Step 1: ADP => dADP. dADP + Thioredoxin disulfide + H2O <=> Thioredoxin + ADP (R02017, EC 1.17.4.1). Catalysed by ribonucleoside-diphosphate reductase alpha chain: PSDVSF_18580.
Step 2: dADP <=> dATP. ATP + dADP <=> ADP + dATP (R01137, EC 2.7.4.6). Catalysed by nucleoside-diphosphate kinase: ndk.
Step 3: New starting compound: GDP => dGDP. dGDP + Thioredoxin disulfide + H2O <=> GDP + Thioredoxin (R02019, EC 1.17.4.1). Catalysed by ribonucleoside-diphosphate reductase alpha chain: PSDVSF_18580.
Step 4: dGDP <=> dGTP. ATP + dGDP <=> ADP + dGTP (R01857, EC 2.7.4.6). Catalysed by nucleoside-diphosphate kinase: ndk.
Step 5: New starting compound: CDP => dCDP. dCDP + Thioredoxin disulfide + H2O <=> Thioredoxin + CDP (R02024, EC 1.17.4.1). Catalysed by ribonucleoside-diphosphate reductase alpha chain: PSDVSF_18580.
Step 6: dCDP <=> dCTP. ATP + dCDP <=> ADP + dCTP (R02326, EC 2.7.4.6). Catalysed by nucleoside-diphosphate kinase: ndk.
Step 7: New starting compound: UDP <=> dUDP. dUDP + Thioredoxin disulfide + H2O <=> Thioredoxin + UDP (R02018, EC 1.17.4.1). Catalysed by ribonucleoside-diphosphate reductase alpha chain: PSDVSF_18580.
Step 8: dUDP <=> dUTP. ATP + dUDP <=> ADP + dUTP (R02331, EC 2.7.4.6). Catalysed by nucleoside-diphosphate kinase: ndk.

Pyrimidine deoxyribonucleotide biosynthesis, UDP => dTTP (module M00938, partly present)
Step 1: UDP <=> dUDP. Reaction R02018 (PSDVSF_18580), as in step 7 of module M00053.
Step 2: dUDP <=> dUTP. Reaction R02331 (ndk), as in step 8 of module M00053.
Step 3: dUTP => dUMP. dUTP + H2O <=> dUMP + Diphosphate (R02100, EC 3.6.1.23). Catalysed by dUTP diphosphatase: dut (PSDVSF_04460).
Step 4: dUMP => dTMP. 5,10-Methylenetetrahydrofolate + dUMP + NADPH + H+ <=> Tetrahydrofolate + dTMP + NADP+ (R06613, EC 2.1.1.148). Catalysed by thymidylate synthase (FAD): thyX (PSDVSF_35490).
Step 5: dTMP => dTDP. ATP + dTMP <=> ADP + dTDP (R02094, EC 2.7.4.9). Catalysed by dTMP kinase: tmk (PSDVSF_02830).
Step 6: dTDP <=> dTTP. ATP + dTDP <=> ADP + dTTP (R02093, EC 2.7.4.6). Catalysed by nucleoside-diphosphate kinase: ndk.

Adenine ribonucleotide degradation, AMP => Urate (module M00958, partly present)
Step 1: AMP => IMP. Reaction R00181. No gene is listed for this step.
Step 2: IMP => Inosine. IMP + H2O <=> Inosine + Orthophosphate (R01126, EC 3.1.3.5). Catalysed by 5'/3'-nucleotidase: surE (PSDVSF_02850).
Step 3: From the substrate of step 1: AMP => Adenosine. AMP + H2O <=> Adenosine + Orthophosphate (R00183, EC 3.1.3.5). Catalysed by 5'/3'-nucleotidase: surE.
Step 4: Adenosine => Inosine. Adenosine + H2O <=> Inosine + Ammonia (R01560, EC 3.5.4.4). Catalysed by purine-nucleoside/S-methyl-5'-thioadenosine phosphorylase / adenosine deaminase: PSDVSF_19360.
Step 5: Inosine <=> Hypoxanthine. Inosine + Orthophosphate <=> Hypoxanthine + alpha-D-Ribose 1-phosphate (R01863, EC 2.4.2.1). Catalysed by purine-nucleoside phosphorylase: deoD (PSDVSF_01290); purine-nucleoside/S-methyl-5'-thioadenosine phosphorylase / adenosine deaminase: PSDVSF_19360; purine/pyrimidine-nucleoside phosphorylase: PSDVSF_28430.
Step 6: Hypoxanthine => Xanthine. Reaction R01768 or R01769. No gene is listed for this step.
Step 7: Xanthine => Urate. Reaction R02103 or R02107. No gene is listed for this step.

Guanine ribonucleotide degradation, GMP => Urate (module M00959, partly present)
Step 1: GMP => Guanosine. GMP + H2O <=> Guanosine + Orthophosphate (R01227, EC 3.1.3.5). Catalysed by 5'/3'-nucleotidase: surE.
Step 2: Guanosine <=> Guanine. Guanosine + Orthophosphate <=> Guanine + alpha-D-Ribose 1-phosphate (R02147, EC 2.4.2.1). Catalysed by purine-nucleoside phosphorylase: deoD; purine-nucleoside/S-methyl-5'-thioadenosine phosphorylase / adenosine deaminase: PSDVSF_19360; purine/pyrimidine-nucleoside phosphorylase: PSDVSF_28430.
Step 3: Guanine => Xanthine. Reaction R01676. No gene is listed for this step.
Step 4: Xanthine => Urate. Reaction R02103 or R02107. No gene is listed for this step.

Further reactions
Adenine <=> AMP. AMP + Diphosphate <=> Adenine + 5-Phospho-alpha-D-ribose 1-diphosphate (R00190, EC 2.4.2.7). Catalysed by adenine phosphoribosyltransferase: apt (PSDVSF_04700).
Hypoxanthine => IMP. IMP + Diphosphate <=> Hypoxanthine + 5-Phospho-alpha-D-ribose 1-diphosphate (R01132, EC 2.4.2.8). Catalysed by hypoxanthine phosphoribosyltransferase: hpt (PSDVSF_20580).
dGTP => Deoxyguanosine. dGTP + H2O <=> Deoxyguanosine + Triphosphate (R01856, EC 3.1.5.1). Catalysed by dGTPase: PSDVSF_18770.
dGMP => Deoxyguanosine. dGMP + H2O <=> Deoxyguanosine + Orthophosphate (R01968, EC 3.1.3.5). Catalysed by 5'/3'-nucleotidase: surE.
Deoxyguanosine <=> Guanine. Deoxyguanosine + Orthophosphate <=> Guanine + 2-Deoxy-D-ribose 1-phosphate (R01969, EC 2.4.2.1). Catalysed by purine-nucleoside phosphorylase: deoD.
Guanine => GMP. GMP + Diphosphate <=> Guanine + 5-Phospho-alpha-D-ribose 1-diphosphate (R01229, EC 2.4.2.22, 2.4.2.8). Catalysed by hypoxanthine phosphoribosyltransferase: hpt; xanthine phosphoribosyltransferase: gpt (PSDVSF_05300).
dGMP <=> dGDP. ATP + dGMP <=> ADP + dGDP (R02090, EC 2.7.4.8). Catalysed by guanylate kinase: gmk.
Uracil => UMP. UMP + Diphosphate <=> Uracil + 5-Phospho-alpha-D-ribose 1-diphosphate (R00966, EC 2.4.2.9). Catalysed by uracil phosphoribosyltransferase: upp (PSDVSF_34080); pyrimidine operon attenuation protein / uracil phosphoribosyltransferase: pyrR (PSDVSF_28910).
UMP => Uridine. UMP + H2O <=> Uridine + Orthophosphate (R00963, EC 3.1.3.5). Catalysed by 5'/3'-nucleotidase: surE.
Uridine <=> Uracil. Uridine + Orthophosphate <=> Uracil + alpha-D-Ribose 1-phosphate (R01876, EC 2.4.2.2). Catalysed by purine/pyrimidine-nucleoside phosphorylase: PSDVSF_28430.
CMP => Cytidine. CMP + H2O <=> Cytidine + Orthophosphate (R00511, EC 3.1.3.5). Catalysed by 5'/3'-nucleotidase: surE.
CMP <=> CDP. ATP + CMP <=> ADP + CDP (R00512, EC 2.7.4.25). Catalysed by CMP/dCMP kinase: cmk (PSDVSF_19870).
Cytidine => Uridine. Cytidine + H2O <=> Uridine + Ammonia (R01878, EC 3.5.4.5). Catalysed by cytidine deaminase: cdd (PSDVSF_23870).
Cytidine <=> Cytosine. Cytidine + Orthophosphate <=> Cytosine + alpha-D-Ribose 1-phosphate (R02296, EC 2.4.2.2). Catalysed by purine/pyrimidine-nucleoside phosphorylase: PSDVSF_28430.
dCMP => dUMP. dCMP + H2O <=> dUMP + Ammonia (R01663, EC 3.5.4.12). Catalysed by dCMP deaminase: PSDVSF_29210.
dUMP => dUDP. ATP + dUMP <=> ADP + dUDP (R02098, EC 2.7.4.9). Catalysed by dTMP kinase: tmk.
dUMP => Deoxyuridine. dUMP + H2O <=> Deoxyuridine + Orthophosphate (R02102, EC 3.1.3.5). Catalysed by 5'/3'-nucleotidase: surE.
dCMP => Deoxycytidine. dCMP + H2O <=> Deoxycytidine + Orthophosphate (R01664, EC 3.1.3.5). Catalysed by 5'/3'-nucleotidase: surE.
dCMP <=> dCDP. ATP + dCMP <=> ADP + dCDP (R01665, EC 2.7.4.25). Catalysed by CMP/dCMP kinase: cmk.
Deoxycytidine => Deoxyuridine. Deoxycytidine + H2O <=> Deoxyuridine + Ammonia (R02485, EC 3.5.4.5). Catalysed by cytidine deaminase: cdd.
dTMP => Thymidine. dTMP + H2O <=> Thymidine + Orthophosphate (R01569, EC 3.1.3.5). Catalysed by 5'/3'-nucleotidase: surE.
Thymidine <=> Thymine. Thymidine + Orthophosphate <=> Thymine + 2-Deoxy-D-ribose 1-phosphate (R01570, EC 2.4.2.2, 2.4.2.4). Catalysed by thymidine phosphorylase: deoA (PSDVSF_23890); purine/pyrimidine-nucleoside phosphorylase: PSDVSF_28430.
dTTP => dTMP. dTTP + H2O <=> dTMP + Diphosphate (R11323, EC 3.6.1.9, 3.6.1.-). Catalysed by nucleoside triphosphate diphosphatase: mazG (PSDVSF_01100); nucleoside triphosphate pyrophosphatase: PSDVSF_05360.
Adenosine <=> AMP. ATP + Adenosine <=> ADP + AMP (R00185, EC 2.7.1.20). Catalysed by adenosine kinase: PSDVSF_05490.
Adenosine <=> Adenine. Adenosine + Orthophosphate <=> Adenine + alpha-D-Ribose 1-phosphate (R01561, EC 2.4.2.1). Catalysed by purine-nucleoside phosphorylase: deoD; purine-nucleoside/S-methyl-5'-thioadenosine phosphorylase / adenosine deaminase: PSDVSF_19360; purine/pyrimidine-nucleoside phosphorylase: PSDVSF_28430.
Xanthine => Xanthosine 5'-phosphate. Xanthosine 5'-phosphate + Diphosphate <=> Xanthine + 5-Phospho-alpha-D-ribose 1-diphosphate (R02142, EC 2.4.2.22, 2.4.2.8). Catalysed by hypoxanthine phosphoribosyltransferase: hpt; xanthine phosphoribosyltransferase: gpt.
Xanthosine 5'-phosphate => Xanthosine. Xanthosine 5'-phosphate + H2O <=> Xanthosine + Orthophosphate (R02719, EC 3.1.3.5). Catalysed by 5'/3'-nucleotidase: surE.
Xanthosine <=> Xanthine. Xanthosine + Orthophosphate <=> Xanthine + alpha-D-Ribose 1-phosphate (R02297, EC 2.4.2.1). Catalysed by purine-nucleoside phosphorylase: deoD; purine/pyrimidine-nucleoside phosphorylase: PSDVSF_28430.
ATP => AMP. ATP + H2O <=> AMP + Diphosphate (R00087, EC 3.6.1.9). Catalysed by nucleoside triphosphate diphosphatase: mazG.
ATP => dATP. ATP + Formate <=> dATP + CO2 + H2O (R11634, EC 1.1.98.6). Catalysed by ribonucleoside-triphosphate reductase (formate): PSDVSF_30750, PSDVSF_33560.
GTP => GMP. GTP + H2O <=> GMP + Diphosphate (R00426, EC 3.6.1.9). Catalysed by nucleoside triphosphate diphosphatase: mazG.
GTP => dGTP. GTP + Formate <=> dGTP + CO2 + H2O (R11633, EC 1.1.98.6). Catalysed by ribonucleoside-triphosphate reductase (formate): PSDVSF_30750, PSDVSF_33560.
UTP => UMP. UTP + H2O <=> UMP + Diphosphate (R00662, EC 3.6.1.9, 3.6.1.-). Catalysed by nucleoside triphosphate diphosphatase: mazG; nucleoside triphosphate pyrophosphatase: PSDVSF_05360.
UTP => dUTP. UTP + Formate <=> dUTP + CO2 + H2O (R11635, EC 1.1.98.6). Catalysed by ribonucleoside-triphosphate reductase (formate): PSDVSF_30750, PSDVSF_33560.
CTP => CMP. CTP + H2O <=> CMP + Diphosphate (R00515, EC 3.6.1.9, 3.6.1.-). Catalysed by nucleoside triphosphate diphosphatase: mazG; nucleoside triphosphate pyrophosphatase: PSDVSF_05360.
CTP => dCTP. CTP + Formate <=> dCTP + CO2 + H2O (R11636, EC 1.1.98.6). Catalysed by ribonucleoside-triphosphate reductase (formate): PSDVSF_30750, PSDVSF_33560.
XTP => Xanthosine 5'-phosphate. XTP + H2O <=> Xanthosine 5'-phosphate + Diphosphate (R02720, EC 3.6.1.66). Catalysed by XTP/dITP diphosphohydrolase: PSDVSF_19790.
dIDP <=> dITP. ATP + dIDP <=> ADP + dITP (R03530, EC 2.7.4.6). Catalysed by nucleoside-diphosphate kinase: ndk.
dITP => 2'-Deoxyinosine 5'-phosphate. dITP + H2O <=> 2'-Deoxyinosine 5'-phosphate + Diphosphate (R03531, EC 3.6.1.66). Catalysed by XTP/dITP diphosphohydrolase: PSDVSF_19790.
2'-Deoxyinosine 5'-phosphate => Deoxyinosine. 2'-Deoxyinosine 5'-phosphate + H2O <=> Deoxyinosine + Orthophosphate (R12958, EC 3.1.3.5). Catalysed by 5'/3'-nucleotidase: surE.
Deoxyinosine <=> Hypoxanthine. Deoxyinosine + Orthophosphate <=> Hypoxanthine + 2-Deoxy-D-ribose 1-phosphate (R02748, EC 2.4.2.1). Catalysed by purine-nucleoside phosphorylase: deoD.
IDP <=> ITP. ATP + IDP <=> ADP + ITP (R00722, EC 2.7.4.6). Catalysed by nucleoside-diphosphate kinase: ndk.
dAMP <=> dADP. ATP + dAMP <=> ADP + dADP (R01547, EC 2.7.4.3). Catalysed by adenylate kinase: adk.
dAMP => Deoxyadenosine. dAMP + H2O <=> Deoxyadenosine + Orthophosphate (R02088, EC 3.1.3.5). Catalysed by 5'/3'-nucleotidase: surE.
Deoxyadenosine <=> Adenine. Deoxyadenosine + Orthophosphate <=> Adenine + 2-Deoxy-D-ribose 1-phosphate (R02557, EC 2.4.2.1). Catalysed by purine-nucleoside phosphorylase: deoD.

Modules complete in this genome
Adenine ribonucleotide biosynthesis, IMP => ADP,ATP (M00049)
Guanine ribonucleotide biosynthesis, IMP => GDP,GTP (M00050)
Pyrimidine ribonucleotide biosynthesis, UMP => UDP/UTP,CDP/CTP (M00052)
